EMBL GEMs Ramlibacter tataouinensis TTB310: Lipopolysaccharide Biosynthesis / Recycling
Organism: Ramlibacter tataouinensis TTB310
35 reactions and 23 genes.
The model file names no subsystems; reactions are grouped by the subsystem or pathway that their identifiers have in BiGG, VMH, KEGG or MetaCyc, so a group may be only a fragment of its pathway.

1. 3-deoxy -D-manno-octulosonic -acid 8-phosphate synthase, EC 2.5.1.55
   D-Arabinose 5-phosphate + H2O + Phosphoenolpyruvate -> 3-Deoxy-D-manno-octulosonate 8-phosphate + Phosphate  (cytosol)
   Genes: WP_013901911.1

2. 3-deoxy-manno-octulosonate-8-phosphatase, EC 3.1.3.45
   H2O + 3-Deoxy-D-manno-octulosonate 8-phosphate -> 3-Deoxy-D-manno-2-octulosonate + Phosphate  (cytosol)
   Genes: WP_013903159.1

3. 3-deoxy-manno-octulosonate cytidylyltransferase, EC 2.7.7.38
   CTP + 3-Deoxy-D-manno-2-octulosonate -> CMP-3-deoxy-D-manno-octulosonate + Diphosphate  (cytosol)
   Genes: WP_013901522.1

4. 3-deoxy-D-manno-octulosonic acid transferase, EC 2.4.99.12
   CMP-3-deoxy-D-manno-octulosonate + 2,3,2'3'-Tetrakis(beta-hydroxymyristoyl)-D-glucosaminyl-1,6-beta-D-glucosamine 1,4'-bisphosphate -> CMP + H+ + KDO-lipid IV(A)  (cytosol)
   Genes: WP_049871363.1

5. 3-deoxy-D-manno-octulosonic acid transferase, EC 2.4.99.13
   CMP-3-deoxy-D-manno-octulosonate + KDO-lipid IV(A) -> CMP + H+ + KDO(2)-lipid IV(A)  (cytosol)
   Genes: WP_049871363.1

6. Endotoxin Synthesis (lauroyl transferase), EC 2.3.1.241
   Dodecanoyl-ACP (n-C12:0ACP) + KDO(2)-lipid IV(A) -> Acyl carrier protein + KDO(2)-lipid IV(A) with laurate  (cytosol)
   Genes: WP_013900100.1

7. UDP-N-acetylglucosamine acyltransferase, EC 2.3.1.129
   (R)-3-Hydroxytetradecanoyl-[acyl-carrier protein] + UDP-N-acetyl-D-glucosamine <-> Acyl carrier protein + UDP-3-O-(3-hydroxytetradecanoyl)-N-acetylglucosamine  (cytosol)
   Genes: WP_013901077.1 or (WP_013901077.1 and WP_013902185.1)

8. UDP-3-O-acetylglucosamine deacetylase, EC 3.5.1.108
   H2O + UDP-3-O-(3-hydroxytetradecanoyl)-N-acetylglucosamine -> Acetate + UDP-3-O-(3-hydroxytetradecanoyl)-D-glucosamine  (cytosol)
   Genes: WP_041676119.1

9. UDP-3-O-(3-hydroxymyristoyl)glucosamine acyltransferase, EC 2.3.1.191
   (R)-3-Hydroxytetradecanoyl-[acyl-carrier protein] + UDP-3-O-(3-hydroxytetradecanoyl)-D-glucosamine -> Acyl carrier protein + H+ + UDP-2,3-bis(3-hydroxytetradecanoyl)glucosamine  (cytosol)
   Genes: WP_013901075.1

10. Lipid A disaccaride synthase, EC 2.4.1.182
   2,3-Bis(3-hydroxytetradecanoyl)-beta-D-glucosaminyl 1-phosphate + UDP-2,3-bis(3-hydroxytetradecanoyl)glucosamine -> H+ + Lipid A Disaccharide + UDP  (cytosol)
   Genes: WP_041675234.1

11. Tetraacyldisaccharide 4'kinase, EC 2.7.1.130
   ATP + Lipid A Disaccharide -> ADP + H+ + 2,3,2'3'-Tetrakis(beta-hydroxymyristoyl)-D-glucosaminyl-1,6-beta-D-glucosamine 1,4'-bisphosphate  (cytosol)
   Genes: WP_013901520.1

12. UDP-sugar hydrolase, EC 3.6.1.54
   H2O + UDP-2,3-bis(3-hydroxytetradecanoyl)glucosamine -> 2 H+ + 2,3-Bis(3-hydroxytetradecanoyl)-beta-D-glucosaminyl 1-phosphate + UMP  (cytosol)
   Genes: WP_013900859.1

13. Endotoxin Synthesis (myristoyl transferase), EC 2.3.1.243
   KDO(2)-lipid IV(A) with laurate + Myristoyl-ACP (n-C14:0ACP) -> Acyl carrier protein + KDO(2)-lipid (A)  (cytosol)

14. Heptosyltransferase I (LPS core synthesis), EC 2.4
   ADP-L-glycero-D-manno-heptose + KDO(2)-lipid (A) -> ADP + H+ + Heptosyl-kdo2-lipidA  (cytosol)
   Genes: WP_013900415.1

15. Heptosyltransferase II (LPS core synthesis), EC 2
   ADP-L-glycero-D-manno-heptose + Heptosyl-kdo2-lipidA -> ADP + H+ + Heptosyl-heptosyl-kdo2-lipidA  (cytosol)
   Genes: WP_013899486.1

16. Glucosyltransferase (LPS core synthesis) (glucosyl-(1->4Hep1)-heptosyl-(1->3)-heptosyl-(1->5)-kdo2-lipidA)
   Heptosyl-heptosyl-kdo2-lipidA + UDPglucose -> H+ + UDP + Glucosyl-heptosyl-heptosyl-kdo2-lipidA  (cytosol)
   Genes: WP_013901435.1

17. Heptosyltransferase (LPS core synthesis) (heptosyl-(1->3Hep2)-glucosyl-(1->4Hep1)-heptosyl-(1->3)-heptosyl-(1->5)-kdo2-lipidA)
   ADP-L-glycero-D-manno-heptose + Glucosyl-heptosyl-heptosyl-kdo2-lipidA -> ADP + H+ + Heptosyl-glucosyl-heptosyl-heptosyl-kdo2-lipidA  (cytosol)

18. Geobacter metallireucens modelified lipid A transport via ABC system (periplasm)
   ATP [cytosol] + H2O [cytosol] + Heptosyl-glucosyl-heptosyl-heptosyl-kdo2-lipidA [cytosol] -> ADP [cytosol] + H+ [cytosol] + Phosphate [cytosol] + Heptosyl-glucosyl-heptosyl-heptosyl-kdo2-lipidA [periplasm]
   Genes: WP_013901959.1

19. 4-amino-4-deoxy-L-arabinotransferase (LPS lipid A modification, periplasmic face of membrane))
   Undecaprenyl phosphate-4-amino-4-deoxy-L-arabinose + Heptosyl-glucosyl-heptosyl-heptosyl-kdo2-lipidA -> Undecaprenyl phosphate + 4-Amino-4-deoxy-L-arabinose modified core oligosaccharide lipid A (G. metallireducens, variant 1)  (periplasm)

20. G. metallireducens core lipid A transport via ABC system (periplasm to extracellular)
   ATP [cytosol] + H2O [cytosol] + 4-Amino-4-deoxy-L-arabinose modified core oligosaccharide lipid A (G. metallireducens, variant 1) [periplasm] -> ADP [cytosol] + H+ [cytosol] + Phosphate [cytosol] + 4-Amino-4-deoxy-L-arabinose modified core oligosaccharide lipid A (G. metallireducens, variant 1) [extracellular space]

21. Undecaprenyl phosphate transport (cytoplasm to periplasm)
   Undecaprenyl phosphate [periplasm] -> Undecaprenyl phosphate [cytosol]

22. Lipid A transport via ABC system (periplasm)
   ATP [cytosol] + H2O [cytosol] + KDO(2)-lipid (A) [cytosol] -> ADP [cytosol] + H+ [cytosol] + Phosphate [cytosol] + KDO(2)-lipid (A) [periplasm]
   Genes: WP_013901437.1 or WP_013901959.1

23. Lipid A transport via vector (periplasm to extracellular)
   KDO(2)-lipid (A) [periplasm] -> KDO(2)-lipid (A) [extracellular space]

24. Endotoxin Synthesis (palmitoleoyl ACP)
   Cis-hexadec-9-enoyl-[acyl-carrier protein] (n-C16:1) + KDO(2)-lipid IV(A) -> Acyl carrier protein + KDO(2)-lipid IV(A) with palmitoleoyl  (cytosol)
   Genes: WP_013900100.1

25. Endotoxin Synthesis (myristoyl transferase)
   KDO(2)-lipid IV(A) with palmitoleoyl + Myristoyl-ACP (n-C14:0ACP) -> Acyl carrier protein + Cold adapted KDO(2)-lipid (A)  (cytosol)

26. Lipid (cold) A transport via ABC system (periplasm)
   ATP [cytosol] + H2O [cytosol] + Cold adapted KDO(2)-lipid (A) [cytosol] -> ADP [cytosol] + H+ [cytosol] + Phosphate [cytosol] + Cold adapted KDO(2)-lipid (A) [periplasm]
   Genes: WP_013901437.1

27. Cold lipid A transport via vector (periplasm to extracellular)
   Cold adapted KDO(2)-lipid (A) [periplasm] -> Cold adapted KDO(2)-lipid (A) [extracellular space]

28. Sedoheptulose 7-phosphate isomerase, EC 5.3.1.28
   Sedoheptulose 7-phosphate -> D-Glycero-D-manno-heptose 7-phosphate  (cytosol)
   Genes: WP_013899789.1 or WP_013902863.1

29. D-glycero-D-manno-heptose 7-phosphate kinase
   ATP + D-Glycero-D-manno-heptose 7-phosphate -> ADP + D-Glycero-D-manno-heptose 1,7-bisphosphate + H+  (cytosol)
   Genes: WP_013900679.1 or WP_013903056.1

30. D-glycero-D-manno-heptose 1,7-bisphosphate phosphatase
   D-Glycero-D-manno-heptose 1,7-bisphosphate + H2O -> D-Glycero-D-manno-heptose 1-phosphate + Phosphate  (cytosol)

31. D-glycero-D-manno-hepose 1-phosphate adenyltransferase, EC 2.7.7.70
   ATP + D-Glycero-D-manno-heptose 1-phosphate + H+ -> ADP-D-glycero-D-manno-heptose + Diphosphate  (cytosol)
   Genes: WP_013900679.1 or WP_013903056.1

32. ADP-D-glycero-D-manno-heptose epimerase, EC 5.1.3.20
   ADP-D-glycero-D-manno-heptose -> ADP-L-glycero-D-manno-heptose  (cytosol)
   Genes: WP_013900678.1

33. UDP-glucuronate C-4'' decarboxylase, EC 1.1.1.305
   NAD+ + UDP-D-glucuronate -> CO2 + NADH + UDP-4-keto-pyranose  (cytosol)

34. UDP-4''-ketopentose:UDP-4-amino-4-deoxy-L-arabinose aminotransferase, EC 2.6.1.87
   L-Glutamate + UDP-4-keto-pyranose <-> 2-Oxoglutarate + Uridine 5''-diphospho-{beta}-4-deoxy-4-amino-L-arabinose  (cytosol)
   Genes: WP_013902061.1

35. Transport (cytoplasm to periplasm)
   Undecaprenyl phosphate-4-amino-4-deoxy-L-arabinose [cytosol] -> Undecaprenyl phosphate-4-amino-4-deoxy-L-arabinose [periplasm]